Phenylalanine metabolism in Sulfurimonas autotrophica (strain ATCC BAA-671 / DSM 16294 / JCM 11897 / OK10)
Subsystem of Path2Models BMID000000141804, a genome-scale metabolic model of Sulfurimonas autotrophica (strain ATCC BAA-671 / DSM 16294 / JCM 11897 / OK10). It holds 5 reactions and 4 genes.
The model assigns no subsystems; reactions are grouped by the KEGG pathway of their KEGG reaction, so a group may be only a fragment of its pathway. Arrows are two-way because the pipeline did not curate directions.

reaction | equation | compartment | EC | gene rule | PMID
L-Phenylalanine:2-oxoglutarate aminotransferase | 2-oxoglutarate + L-phenylalanine ⇌ keto-phenylpyruvate + L-glutamate | intracellular | 2.6.1.1, 2.6.1.24, 2.6.1.42, 2.6.1.5, 2.6.1.57, 2.6.1.58, 2.6.1.60, 2.6.1.7, 2.6.1.9 | Saut_1648 or Saut_1095 or MetaCyc_GH0V_1128_MONOMER | -
L-phenylalanine:NAD+ oxidoreductase (deaminating) | H2O + NAD(+) + L-phenylalanine ⇌ H(+) + NADH(2-) + NH4(+) + keto-phenylpyruvate | intracellular | 1.4.1.20, 1.4.1.9 | Saut_1095 or Saut_1648 | -
acetaldehyde:NAD+ oxidoreductase (CoA-acetylating) | H(+) + NADH(2-) + acetyl-CoA(4-) ⇌ CoA + acetaldehyde + NAD(+) | intracellular | 1.2.1.10 | MetaCyc_GH0V_1953_MONOMER | -
L-Phenylalanine:oxygen oxidoreductase (deaminating) | H2O + dioxygen + L-phenylalanine ⇌ NH4(+) + keto-phenylpyruvate + hydrogen peroxide | intracellular | 1.4.3.2 | Saut_1095 or Saut_1648 | -
L-phenylalanine:pyruvate aminotransferase | pyruvate + L-phenylalanine ⇌ keto-phenylpyruvate + L-alanine zwitterion | intracellular | 2.6.1.58 | Saut_1095 or Saut_1648 | -

Genes: Saut_1648, Saut_1095, MetaCyc_GH0V_1128_MONOMER, MetaCyc_GH0V_1953_MONOMER